ec042 (PaulineGHG/aucomana): biotin biosynthesis from 8-amino-7-oxononanoate II
Organism: an organism or community that the file does not name
3 reactions and 3 genes.

- (7R,8S)-diaminononanoate + CO2 + ATP → dethiobiotin + phosphate + ADP + 3 H+ in the cytosol. putative dethiobiotin synthetase, encoded by (EC042_1741) or (EC042_0861).
- S-adenosyl-L-methionine + a sulfurated + dethiobiotin + 2 a reduced [2Fe-2S] ferredoxin + H+ → an unsulfurated + 4,5-secobiotin + 5'-deoxyadenosine + L-methionine + 2 an oxidized [2Fe-2S] ferredoxin in the cytosol. biotin synthetase, encoded by EC042_0858.
- S-adenosyl-L-methionine + 4,5-secobiotin → biotin + 5'-deoxyadenosine + L-methionine + H+ in the cytosol. biotin synthetase, encoded by EC042_0858.

Genes: EC042_1741, EC042_0861, EC042_0858